L-isoleucine biosynthesis IV in Bifidobacterium animalis
Subsystem of YL2 (AGStecher/OMM12-Resource), a genome-scale metabolic model of Bifidobacterium animalis. It holds 15 reactions and 4 genes.

1. L-Leucine:2-oxoglutarate aminotransferase (rxn00806_c0), EC 2.6.1.42
   2-Oxoglutarate + L-Leucine <=> L-Glutamate + 4MOP  (cytosol)
   Genes: QQQ90112_1
   KEGG R01090; MetaNetX MNXR96229

2. L-Valine:2-oxoglutarate aminotransferase (rxn00903_c0), EC 2.6.1.42
   2-Oxoglutarate + L-Valine <=> L-Glutamate + 3-Methyl-2-oxobutanoate  (cytosol)
   Genes: QQQ90112_1
   KEGG R01214; MetaNetX MNXR96230

3. L-Isoleucine:2-oxoglutarate aminotransferase (rxn01575_c0), EC 2.6.1.42
   2-Oxoglutarate + L-Isoleucine <=> L-Glutamate + 3MOP  (cytosol)
   Genes: QQQ90112_1
   KEGG R02199; MetaNetX MNXR96228

4. 2,3-Dihydroxy-3-methylbutanoate hydro-lyase (rxn00898_c0), EC 4.2.1.9
   2,3-Dihydroxy-isovalerate => H2O + 3-Methyl-2-oxobutanoate  (cytosol)
   Genes: QQQ90330_1
   KEGG R01209; MetaNetX MNXR106867

5. (R)-2,3-Dihydroxy-3-methylbutanoate hydro-lyase (rxn15467_c0), EC 4.2.1.9
   (2R)-2,3-dihydroxy-3-methylbutanoate => H2O + 3-Methyl-2-oxobutanoate  (cytosol)
   Genes: QQQ90330_1

6. pyruvate:pyruvate acetaldehydetransferase (decarboxylating) (rxn00003_c0), EC 2.2.1.6, 4.1.3.18
   2 Pyruvate + H+ => CO2 + ALCTT  (cytosol)
   Genes: QQQ89793_1
   KEGG R00006; MetaNetX MNXR106335

7. 2-Acetolactate pyruvate-lyase (carboxylating) (rxn02185_c0), EC 2.2.1.6, 4.1.3.18
   ALCTT + TPP <=> Pyruvate + 2-Hydroxyethyl-ThPP  (cytosol)
   Genes: QQQ89793_1
   KEGG R03050; MetaNetX MNXR107912

8. pyruvate:thiamin diphosphate acetaldehydetransferase (decarboxylating) (rxn00011_c0), EC 2.2.1.6, 4.1.3.18
   Pyruvate + H+ + TPP => CO2 + 2-Hydroxyethyl-ThPP  (cytosol)
   Genes: QQQ89793_1
   KEGG R00014; MetaNetX MNXR102428

9. (S)-2-Aceto-2-hydroxybutanoate pyruvate-lyase (carboxylating) (rxn03194_c0), EC 2.2.1.6, 4.1.3.18
   2-Hydroxyethyl-ThPP + 2-Oxobutyrate <=> TPP + 2-Aceto-2-hydroxybutanoate  (cytosol)
   Genes: QQQ89793_1

10. (S)-2-Acetolactate pyruvate-lyase (carboxylating) (rxn15491_c0), EC 2.2.1.6, 4.1.3.18
   TPP + (2S)-2-hydroxy-2-methyl-3-oxobutanoate <=> Pyruvate + 2-Hydroxyethyl-ThPP  (cytosol)
   Genes: QQQ89793_1

11. pyruvate:2-oxobutanoate acetaldehydetransferase (decarboxylating) (rxn08043_c0), EC 2.2.1.6, 4.1.3.18
   Pyruvate + H+ + 2-Oxobutyrate => CO2 + 2-Aceto-2-hydroxybutanoate  (cytosol)
   Genes: QQQ89793_1

12. ketol-acid reductoisomerase (2-Acetolactate) (rxn08764_c0), EC 1.1.1.86, 1.1.1.89
   H+ + NADPH + 2-Aceto-2-hydroxybutanoate <=> NADP + 2,3-Dihydroxy-3-methylvalerate  (cytosol)
   Genes: QQQ89668_1

13. (R)-2,3-Dihydroxy-3-methylpentanoate hydro-lyase (rxn03437_c0), EC 4.2.1.9
   2,3-Dihydroxy-3-methylvalerate => H2O + 3MOP  (cytosol)
   Genes: QQQ90330_1

14. dihydroxy-acid dehydratase (2,3-dihydroxy-3-methylpentanoate) (rxn09889_c0), EC 4.2.1.9
   2,3-Dihydroxy-3-methylvalerate => H2O + (R)-2-Oxo-3-methylpentanoate  (cytosol)
   Genes: QQQ90330_1

15. pyruvate:pyruvate acetaldehydetransferase (decarboxylating) (rxn15021_c0), EC 2.2.1.6, 4.1.3.18
   2 Pyruvate + H+ => CO2 + (2S)-2-hydroxy-2-methyl-3-oxobutanoate  (cytosol)
   Genes: QQQ89793_1

Genes: QQQ89793_1, QQQ90112_1, QQQ90330_1, QQQ89668_1